One subsystem of SRR9206146.asm1 (Gibbons-Lab/2021_microbiome_course_data), a genome-scale metabolic model of an organism or community that the file does not name: 5 reactions.
The model file names no subsystems; reactions are grouped by the subsystem or pathway that their identifiers have in BiGG, VMH, KEGG or MetaCyc, so a group may be only a fragment of its pathway.

reaction | equation | compartment | EC | gene rule | PMID
Dehydroshikimate dehydratase | 3-Dehydroshikimate → 3,4-Dihydroxybenzoate + H2O | cytosol | 4.2.1.118 | - | -
Protocatechuate 3 4 dioxygenase | 3,4-Dihydroxybenzoate + O2 → Cis,cis-Butadiene-1,2,4-tricarboxylate + 2 H+ | cytosol | 1.13.11.3 | - | -
3 carboxy cis cis muconate cycloisomerase | Cis,cis-Butadiene-1,2,4-tricarboxylate + H+ → 4-Carboxymuconolactone | cytosol | 5.5.1.2 | - | -
3-oxoadipate enol-lactone hydrolase | 5-Oxo-4,5-dihydrofuran-2-acetate + H2O → 3-Oxoadipate + H+ | cytosol | 3.1.1.24 | - | -
3-oxoadipate CoA-transferase | 3-Oxoadipate + Succinyl-CoA → 3-Oxoadipyl-CoA + Succinate | cytosol | 2.8.3.6 | - | -

Subsystem: Aromatic Compounds Degradation, B Ketoadipate pathway